One subsystem of 44749.0 (lanl/friendlyNets), a genome-scale metabolic model of Sporobacter termitidis: 13 reactions and 12 genes.
The model file names no subsystems; reactions are grouped by the subsystem or pathway that their identifiers have in BiGG, VMH, KEGG or MetaCyc, so a group may be only a fragment of its pathway.

- N-Ribosylnicotinamide + Phosphate ⇌ Nicotinamide + H+ + Ribose 1-phosphate in the cytosol. N-Ribosylnicotinamide:orthophosphate ribosyltransferase (EC 2.4.2.1), encoded by SHH52670.1 or SHH63232.1.
- Phosphate + Nicotinate D-ribonucleoside ⇌ H+ + Niacin + Ribose 1-phosphate in the cytosol. Nicotinate D-ribonucleoside:orthophosphate ribosyltransferase (EC 2.4.2.1), encoded by SHH52670.1 or SHH63232.1.
- Niacin + H2O + ATP + PRPP → ADP + Phosphate + PPi + H+ + Nicotinate ribonucleotide in the cytosol. nicotinic acid mononucleotide pyrophosphorylase (EC 2.4.2.11, 6.3.4.21), encoded by SHH86965.1.
- Nicotinate ribonucleotide + H2O → Nicotinate D-ribonucleoside + Phosphate in the cytosol. Nicotinate D-ribonucleotide phosphohydrolase (EC 3.1.3.5), encoded by SHI16946.1 or SHI21040.1.
- Nicotinamide ribonucleotide + H2O ⇌ NH3 + Nicotinate ribonucleotide in the cytosol. Nicotinamide-D-ribonucleotide amidohydrolase (EC 3.5.1.42), encoded by SHH76337.1.
- PPi + Nicotinate ribonucleotide ⇌ PRPP + Niacin in the cytosol. Nicotinate D-ribonucleotide:diphosphate phosphoribosyltransferase (EC 2.4.2.11), encoded by SHH86965.1.
- H+ + PRPP + Quinolinate → CO2 + PPi + Nicotinate ribonucleotide in the cytosol. Nicotinate-nucleotide:pyrophosphate phosphoribosyltransferase (carboxylating) (EC 2.4.2.19), encoded by SHH47875.1.
- H2O + NAD → AMP + 2 H+ + Nicotinamide ribonucleotide in the cytosol. NAD+ phosphohydrolase (EC 3.6.1.22, 3.6.1.9), encoded by SHI17597.1.
- ATP + NAD → NADP + ADP + H+ in the cytosol. ATP:NAD+ 2'-phosphotransferase (EC 2.7.1.23), encoded by SHI08111.1.
- O2 + L-Aspartate → H2O2 + H+ + Iminoaspartate in the cytosol. L-aspartate:oxygen oxidoreductase (EC 1.4.3.16), encoded by SHH47908.1.
- Glycerone-phosphate + Iminoaspartate → Quinolinate + 2 H2O + Phosphate in the cytosol. glycerone phosphate:iminosuccinate alkyltransferase (cyclizing) (EC 2.5.1.72), encoded by SHI19337.1.
- Deamido-NAD + ATP + NH3 → NAD + PPi + AMP + 2 H+ in the cytosol. deamido-NAD+:ammonia ligase (AMP-forming) (EC 6.3.1.5, 6.3.5.1), encoded by SHI21579.1.
- H2O + NADP → NAD + Phosphate in the cytosol. NADP+ 2'-phosphohydrolase (EC 3.1.3.-, 3.1.3.2), no gene assigned.

Subsystem: Nicotinate and nicotinamide metabolism